One subsystem of Path2Models BMID000000141659, a genome-scale metabolic model of Pseudoxanthomonas suwonensis (strain 11-1): 4 reactions and 2 genes.
The model assigns no subsystems; reactions are grouped by the KEGG pathway of their KEGG reaction, so a group may be only a fragment of its pathway. Arrows are two-way because the pipeline did not curate directions.

- 2 5'-deoxyadenosine + 2 L-methionine zwitterion + a [lipoyl-carrier protein] N6-lipoyl-L-lysine <=> 2 S-adenosyl-L-methionine + Protein N6-(octanoyl)lysine + 2 a sulfur acceptor in the intracellular. protein N6-(octanoyl)lysine:sulfur sulfurtransferase (EC 2.8.1.8), encoded by Psesu_0288.
- apoprotein + octanoyl-[acyl-carrier protein] <=> Protein N6-(octanoyl)lysine + holo-[acyl-carrier protein] in the intracellular. octanoyl-[acp]:protein N6-octanoyltransferase (EC 2.3.1.181), encoded by Psesu_0285.
- holo-[acyl-carrier protein] + a [lipoyl-carrier protein] N6-lipoyl-L-lysine <=> Lipoyl-[acp] + apoprotein in the intracellular. lipoyl-[acp]:protein N6-lipoyltransferase (EC 2.3.1.181), encoded by Psesu_0285.
- 2 5'-deoxyadenosine + 2 L-methionine zwitterion + Lipoyl-[acp] <=> 2 S-adenosyl-L-methionine + 2 a sulfur acceptor + octanoyl-[acyl-carrier protein] in the intracellular. octanoyl-[acp]:sulfur sulfurtransferase (EC 2.8.1.8), encoded by Psesu_0288.

Genes: Psesu_0288, Psesu_0285

Subsystem: Lipoic acid metabolism